A KEGG organism pathway
Organism: Clostridium botulinum A ATCC 3502 (Prokaryotes > Bacteria > Clostridia > Clostridium)
The steps and any description are KEGG's general ones. This genome's genes are matched to them by orthology.
Only part of this genome's gene assignments is listed here.

[Reactions]
* L-Tyrosine <=> 3-(4-Hydroxyphenyl)pyruvate. L-Tyrosine + 2-Oxoglutarate <=> 3-(4-Hydroxyphenyl)pyruvate + L-Glutamate (R00734, EC 2.6.1.1, 2.6.1.9). Catalysed by aspartate aminotransferase: aspC (CBO1804), aspC (CBO2399); histidinol-phosphate aminotransferase: hisC (CBO1571); aspartate aminotransferase: CBO1014.

This pathway is Novobiocin biosynthesis - Clostridium botulinum A ATCC 3502.
KEGG pathway cbo00401
Class: Metabolism > Biosynthesis of other secondary metabolites
